Sulfur metabolism in Staphylococcus epidermidis VCU065
Subsystem of AGORA2 Staphylococcus epidermidis VCU065, a genome-scale metabolic model of Staphylococcus epidermidis VCU065, version 2.01. It holds 8 reactions and 16 genes.

reaction | equation | compartment | EC | gene rule | PMID
ACOASL: S-Alkyl-L-cysteine S-oxide alkyl-sulfenate-lyase | S-Alkyl-L-cysteine S-oxide <=> 2-aminoacrylic acid + Alkyl sulfenate | cytosol | - | SEVCU065_RS09475 or metC [WP_002437219.1] | -
APSRmq: Adenosine phosphosulfate reductase (Menaquinol) | Menaquinol 8 + Phosphoadenosine phosphosulfate => 2 H+ + Menaquinone 8 + adenosine 3,5-bismonophosphate(4-) + Sulfite | cytosol | 1.8.4.8 | 904324.3.1959_12.peg | -
SULRi: sulfite reductase (NADPH2) | 5 H+ + 3 NADPH + Sulfite => 3 H2O + Hydrogen sulfide + 3 NADP+ | cytosol | 1.8.1.2 | 904324.3.1960_15.peg or 904324.3.1961_14.peg | -
TSULST: Thiosulfate thiol sulfurtransferase | 2 Reduced glutathione + thiosulfate(2-) <=> Oxidized glutathione + Hydrogen sulfide + Sulfite | cytosol | - | WP_002485415.1 or EQW00_RS06155 [WP_001830848.1] or SEVCU065_RS08655 | -
H2O2OR: thiol-containing-reductant:hydroperoxide oxidoreductase | 2 Aryl thiol + Hydroperoxide <=> H2O + alcohol + Oxidized thiol-containing reductant (R-S-S-R) | cytosol | - | bcp [WP_001830449.1] | -
MPTGPH: S-Methyl-3-phospho-1-thio-D-glycerate phosphohydrolase | H2O + S-Methyl-3-phospho-1-thio-D-glycerate <=> H+ + S-Methyl-1-thio-D-glycerate + phosphate | cytosol | - | EQW00_RS11025 [WP_001832318.1] or SEVCU065_RS00120 | -
PAAMOR: AMP,sulfite:thioredoxin-disulfide oxidoreductase(adenosine-5-phosphosulfate-forming) | H2O + Phosphoadenosine phosphosulfate + Reduced thioredoxin => AMP + 2 H+ + phosphate + Sulfite + Oxidized thioredoxin | cytosol | 1.8.4.10 | SEVCU065_RS02100 and SEVCU065_RS02100 | -
TRDRr: Thioredoxin reductase (EC 1.8.1.9) | H+ + NADPH + Oxidized thioredoxin <=> NADP+ + Reduced thioredoxin | cytosol | 1.8.1.9 | trxB [WP_002438914.1] or SEVCU065_RS06835 or ypdA [WP_001831121.1] or SEVCU065_RS11135 | -

Genes: SEVCU065_RS09475, metC, 904324.3.1959_12.peg, bcp, EQW00_RS11025, SEVCU065_RS00120, SEVCU065_RS02100, 904324.3.1960_15.peg, 904324.3.1961_14.peg, trxB, SEVCU065_RS06835, ypdA, SEVCU065_RS11135, WP_002485415.1, EQW00_RS06155, SEVCU065_RS08655